A KEGG organism pathway
Organism: Escherichia coli DH1 (Prokaryotes > Bacteria > Enterobacteria > Escherichia) (part 9 of 10)
Derived from the reference map by orthology, which does not show that the pathway is active here.

[Further reactions]
  Maltose <=> D-Glucose. Amylose + n D-Glucose <=> n Maltose (R05196, EC 2.4.1.25). Catalysed by 4-alpha-glucanotransferase: EcDH1_0297.
  Tetrahydrobiopterin <=> 7,8-Dihydrobiopterin. Tetrahydrobiopterin + NADP+ <=> 7,8-Dihydrobiopterin + NADPH + H+ (R11765, EC 1.5.1.3). Catalysed by dihydrofolate reductase: EcDH1_3551.
  O-Acetyl-L-serine <=> S-Sulfo-L-cysteine. O-Acetyl-L-serine + Thiosulfate <=> S-Sulfo-L-cysteine + Acetate (R03132, EC 2.5.1.144). Catalysed by S-sulfo-L-cysteine synthase (O-acetyl-L-serine-dependent): EcDH1_1240.
  Naringenin <=> Naringenin 7-O-beta-D-glucoside. Naringenin 7-O-beta-D-glucoside + H2O <=> Naringenin + beta-D-Glucose (R13081, EC 3.2.1.21). Catalysed by beta-glucosidase: EcDH1_1525.
  N-Acetylneuraminate <=> N-Acetyl-D-mannosamine. N-Acetylneuraminate <=> N-Acetyl-D-mannosamine + Pyruvate (R01811, EC 4.1.3.3). Catalysed by N-acetylneuraminate lyase: EcDH1_0481.
  Tyramine <=> 4-Hydroxyphenylacetaldehyde. Tyramine + H2O + Oxygen <=> 4-Hydroxyphenylacetaldehyde + Ammonia + Hydrogen peroxide (R02382, EC 1.4.3.21). Catalysed by primary-amine oxidase: EcDH1_2259.
  1,3-Diaminopropane <=> 3-Aminopropanal. 1,3-Diaminopropane + Oxygen + H2O <=> 3-Aminopropanal + Ammonia + Hydrogen peroxide (R03139, EC 1.4.3.21). Catalysed by primary-amine oxidase: EcDH1_2259.
  (S)-4-Hydroxymandelonitrile <=> Dhurrin. Dhurrin + H2O <=> (S)-4-Hydroxymandelonitrile + beta-D-Glucose (R10035, EC 3.2.1.21). Catalysed by beta-glucosidase: EcDH1_1525.
  Reduced FMN <=> FMN. Reduced FMN + NADP+ <=> FMN + NADPH + H+ (R05706, EC 1.5.1.38). Catalysed by FMN reductase: EcDH1_2706.
  Reduced FMN <=> Prenylated FMNH2. Dimethylallyl phosphate + Reduced FMN <=> Prenylated FMNH2 + Orthophosphate (R11225, EC 2.5.1.129). Catalysed by flavin prenyltransferase: EcDH1_1345.
  L-Ribulose 5-phosphate <=> L-Ribulose. ATP + L-Ribulose <=> ADP + L-Ribulose 5-phosphate (R02439, EC 2.7.1.16). Catalysed by L-ribulokinase: EcDH1_3536.
  S-(Hydroxymethyl)glutathione <=> S-Formylglutathione. S-(Hydroxymethyl)glutathione + NAD+ <=> S-Formylglutathione + NADH + H+ (R06983, EC 1.1.1.284). Catalysed by S-(hydroxymethyl)glutathione dehydrogenase / alcohol dehydrogenase: EcDH1_3250.
  S-Formylglutathione <=> Formate. S-Formylglutathione + H2O <=> Formate + Glutathione (R00527, EC 3.1.2.12). Catalysed by S-formylglutathione hydrolase: EcDH1_1504, EcDH1_3251.
  Trimethylamine <=> Trimethylamine N-oxide. Trimethylamine + 2 Ferricytochrome c + H2O <=> Trimethylamine N-oxide + 2 Ferrocytochrome c + 2 H+ (R02560, EC 1.7.2.3). Catalysed by trimethylamine-N-oxide reductase (cytochrome c): EcDH1_2645; trimethylamine-N-oxide reductase (cytochrome c): EcDH1_1768.
  Molybdoenzyme molybdenum cofactor <=> Guanylyl molybdenum cofactor. Molybdoenzyme molybdenum cofactor + GTP <=> Guanylyl molybdenum cofactor + Diphosphate (R11581, EC 2.7.7.77). Catalysed by molybdenum cofactor guanylyltransferase: EcDH1_4129.
  Molybdoenzyme molybdenum cofactor <=> Cytidylyl molybdenum cofactor. Molybdoenzyme molybdenum cofactor + CTP <=> Cytidylyl molybdenum cofactor + Diphosphate (R11582, EC 2.7.7.76). Catalysed by molybdenum cofactor cytidylyltransferase: EcDH1_0815.
  Ureidoacrylate <=> Aminoacrylate. Ureidoacrylate + H2O <=> Aminoacrylate + Carbamate (R09980, EC 3.5.1.110). Catalysed by ureidoacrylate peracid hydrolase: EcDH1_2631.
  Dopamine <=> 3,4-Dihydroxyphenylacetaldehyde. Dopamine + H2O + Oxygen <=> 3,4-Dihydroxyphenylacetaldehyde + Ammonia + Hydrogen peroxide (R04300, EC 1.4.3.21). Catalysed by primary-amine oxidase: EcDH1_2259.
  5-Oxoproline <=> L-Glutamate. ATP + 5-Oxoproline + 2 H2O <=> ADP + Orthophosphate + L-Glutamate (R00251, EC 3.5.2.9). Catalysed by 5-oxoprolinase (ATP-hydrolysing) subunit A: EcDH1_2923; 5-oxoprolinase (ATP-hydrolysing) subunit B: EcDH1_2925; 5-oxoprolinase (ATP-hydrolysing) subunit C: EcDH1_2924.
  Propanoate <=> Propanoyl-CoA. ATP + Propanoate + CoA <=> AMP + Diphosphate + Propanoyl-CoA (R00925, EC 6.2.1.1, 6.2.1.17). Catalysed by acetyl-CoA synthetase: EcDH1_3923; propionyl-CoA synthetase: EcDH1_3271.
  Propanoate <=> Propanoyl phosphate. ATP + Propanoate <=> ADP + Propanoyl phosphate (R01353, EC 2.7.2.1, 2.7.2.15). Catalysed by acetate kinase: EcDH1_1360; propionate kinase: EcDH1_0588.
  D-Galactosamine 6-phosphate <=> D-Tagatose 6-phosphate. D-Galactosamine 6-phosphate + H2O <=> D-Tagatose 6-phosphate + Ammonia (R08365, EC 3.5.99.-). Catalysed by D-galactosamine 6-phosphate deaminase/isomerase: EcDH1_0569.
  D-Tagatose 6-phosphate <=> D-Tagatose 1,6-bisphosphate. D-Tagatose 6-phosphate + ATP <=> D-Tagatose 1,6-bisphosphate + ADP (R03236, EC 2.7.1.11). Catalysed by 6-phosphofructokinase 1: EcDH1_4069; 6-phosphofructokinase 2: EcDH1_1919.
  D-Tagatose 1,6-bisphosphate <=> D-Glyceraldehyde 3-phosphate. D-Tagatose 1,6-bisphosphate <=> Glycerone phosphate + D-Glyceraldehyde 3-phosphate (R01069, EC 4.1.2.40). Catalysed by tagatose 1,6-diphosphate aldolase GatY/KbaY: EcDH1_0568, EcDH1_1561; D-tagatose-1,6-bisphosphate aldolase subunit GatZ/KbaZ: EcDH1_0573, EcDH1_1562.
  D-Tagatose 6-phosphate <=> D-Tagatose 1,6-bisphosphate. CTP + D-Tagatose 6-phosphate <=> CDP + D-Tagatose 1,6-bisphosphate (R03237, EC 2.7.1.11). Catalysed by 6-phosphofructokinase 1: EcDH1_4069; 6-phosphofructokinase 2: EcDH1_1919.
  D-Tagatose 6-phosphate <=> D-Tagatose 1,6-bisphosphate. UTP + D-Tagatose 6-phosphate <=> UDP + D-Tagatose 1,6-bisphosphate (R03238, EC 2.7.1.11). Catalysed by 6-phosphofructokinase 1: EcDH1_4069; 6-phosphofructokinase 2: EcDH1_1919.
  D-Tagatose 6-phosphate <=> D-Tagatose 1,6-bisphosphate. ITP + D-Tagatose 6-phosphate <=> IDP + D-Tagatose 1,6-bisphosphate (R03239, EC 2.7.1.11). Catalysed by 6-phosphofructokinase 1: EcDH1_4069; 6-phosphofructokinase 2: EcDH1_1919.
  myo-Inositol 4-phosphate <=> myo-Inositol. myo-Inositol 4-phosphate + H2O <=> myo-Inositol + Orthophosphate (R01186, EC 3.1.3.25). Catalysed by myo-inositol-1(or 4)-monophosphatase: EcDH1_1135.
  Glycerone <=> Glycerone phosphate. Phosphoenolpyruvate + Glycerone <=> Pyruvate + Glycerone phosphate (R01012, EC 2.7.1.121). Catalysed by phosphoenolpyruvate---glycerone phosphotransferase subunit DhaK: EcDH1_2448; phosphoenolpyruvate---glycerone phosphotransferase subunit DhaL: EcDH1_2449; phosphoenolpyruvate---glycerone phosphotransferase subunit DhaM: EcDH1_2450.
  Glycerone <=> Glycerol. Glycerol + NAD+ <=> Glycerone + NADH + H+ (R01034, EC 1.1.1.6). Catalysed by glycerol dehydrogenase: EcDH1_4040.
  4-Aminobutyraldehyde <=> 4-Aminobutanoate. 4-Aminobutyraldehyde + NAD+ + H2O <=> 4-Aminobutanoate + NADH + H+ (R02549, EC 1.2.1.19). Catalysed by aminobutyraldehyde dehydrogenase: EcDH1_2202.
  N-Methylputrescine <=> 1-Methylpyrrolinium. N-Methylputrescine + Oxygen + H+ <=> 1-Methylpyrrolinium + Hydrogen peroxide + Ammonia (R04027, EC 1.4.3.21). Catalysed by primary-amine oxidase: EcDH1_2259.
  Putrescine <=> N-Acetylputrescine. Acetyl-CoA + Putrescine <=> CoA + N-Acetylputrescine (R01154, EC 2.3.1.57). Catalysed by diamine N-acetyltransferase: EcDH1_2059.
  Putrescine <=> 4-Aminobutyraldehyde. Putrescine + 2-Oxoglutarate <=> 4-Aminobutyraldehyde + L-Glutamate (R01155, EC 2.6.1.82). Catalysed by putrescine aminotransferase: EcDH1_0628.
  3,4-Dihydroxymandelaldehyde <=> 3,4-Dihydroxyphenylethyleneglycol. 3,4-Dihydroxyphenylethyleneglycol + NAD+ <=> 3,4-Dihydroxymandelaldehyde + NADH + H+ (R04880, EC 1.1.1.1). Catalysed by S-(hydroxymethyl)glutathione dehydrogenase / alcohol dehydrogenase: EcDH1_3250; acetaldehyde dehydrogenase / alcohol dehydrogenase: EcDH1_2409; alcohol dehydrogenase, propanol-preferring: EcDH1_2169; alcohol dehydrogenase: EcDH1_0119.
  Creatinine <=> N-Methylhydantoin. Creatinine + H2O <=> N-Methylhydantoin + Ammonia (R02922, EC 3.5.4.21). Catalysed by cytosine/creatinine deaminase: EcDH1_3269.
  L-Glutamate 5-semialdehyde <=> L-Glutamate. L-Glutamate 5-semialdehyde + NAD+ + H2O <=> L-Glutamate + NADH + H+ (R00245, EC 1.2.1.88). Catalysed by RHH-type transcriptional regulator, proline utilization regulon repressor / proline dehydrogenase / delta 1-pyrroline-5-carboxylate dehydrogenase: EcDH1_2628.
  3'-Phosphoadenylyl sulfate <=> Adenylyl sulfate. 3'-Phosphoadenylyl sulfate + H2O <=> Adenylyl sulfate + Orthophosphate (R00508, EC 3.1.3.7). Catalysed by 3'(2'), 5'-bisphosphate nucleotidase: EcDH1_3778.
  Galactitol <=> Galactitol 1-phosphate. Galactitol + Protein N(pi)-phospho-L-histidine <=> Galactitol 1-phosphate + Protein histidine (R05570, EC 2.7.1.200). Catalysed by galactitol PTS system EIIA component: EcDH1_1563, EcDH1_3698; galactitol PTS system EIIB component: EcDH1_3695; galactitol PTS system EIIC component: EcDH1_1566, EcDH1_3696.
  Galactitol 1-phosphate <=> D-Tagatose 6-phosphate. Galactitol 1-phosphate + NAD+ <=> D-Tagatose 6-phosphate + NADH + H+ (R05571, EC 1.1.1.251). Catalysed by galactitol-1-phosphate 5-dehydrogenase: EcDH1_1567.
  D-Galactose <=> D-Tagatose (R13545, EC 5.3.1.4). Catalysed by L-arabinose isomerase: EcDH1_3537.
  UDP-L-arabinose <=> UDP-L-arabinofuranose (R09009, EC 5.4.99.9). Catalysed by UDP-galactopyranose mutase: EcDH1_1621.
  Lactose <=> alpha-D-Glucose + D-Galactose. Lactose + H2O <=> alpha-D-Glucose + D-Galactose (R01678, EC 3.2.1.23). Catalysed by beta-galactosidase: EcDH1_3262; evolved beta-galactosidase subunit alpha: EcDH1_0625; evolved beta-galactosidase subunit beta: EcDH1_0624.
  Raffinose <=> Sucrose. Raffinose + H2O <=> D-Galactose + Sucrose (R01103, EC 3.2.1.22). Catalysed by alpha-galactosidase: EcDH1_3873.
  Melibiose <=> D-Glucose. Melibiose + H2O <=> D-Galactose + D-Glucose (R01101, EC 3.2.1.22). Catalysed by alpha-galactosidase: EcDH1_3873.
  D-Gal alpha 1->6D-Gal alpha 1->6D-Glucose <=> D-Galactose. D-Gal alpha 1->6D-Gal alpha 1->6D-Glucose + H2O <=> D-Galactose + Melibiose (R05549, EC 3.2.1.22). Catalysed by alpha-galactosidase: EcDH1_3873.
  Raffinose <=> Stachyose. Stachyose + H2O <=> Raffinose + D-Galactose (R03634, EC 3.2.1.22). Catalysed by alpha-galactosidase: EcDH1_3873.
  sn-Glycerol 3-phosphate <=> Glycerone phosphate. sn-Glycerol 3-phosphate + NAD+ <=> Glycerone phosphate + NADH + H+ (R00842, EC 1.1.1.94). Catalysed by glycerol-3-phosphate dehydrogenase (NAD(P)+): EcDH1_0097.
  sn-Glycerol 3-phosphate <=> Glycerone phosphate. sn-Glycerol 3-phosphate + NADP+ <=> Glycerone phosphate + NADPH + H+ (R00844, EC 1.1.1.94). Catalysed by glycerol-3-phosphate dehydrogenase (NAD(P)+): EcDH1_0097.
  sn-Glycerol 3-phosphate <=> Glycerol. ATP + Glycerol <=> ADP + sn-Glycerol 3-phosphate (R00847, EC 2.7.1.30). Catalysed by glycerol kinase: EcDH1_4059.
  sn-Glycerol 3-phosphate <=> Glycerone phosphate. sn-Glycerol 3-phosphate + FAD <=> Glycerone phosphate + FADH2 (R00848, EC 1.1.5.3). Catalysed by glycerol-3-phosphate dehydrogenase: EcDH1_0288, EcDH1_1418; glycerol-3-phosphate dehydrogenase subunit B: EcDH1_1417; glycerol-3-phosphate dehydrogenase subunit C: EcDH1_1416.
  sn-Glycerol 3-phosphate <=> 1-Acyl-sn-glycerol 3-phosphate. Acyl phosphate + sn-Glycerol 3-phosphate <=> 1-Acyl-sn-glycerol 3-phosphate + Orthophosphate (R12241, EC 2.3.1.275). Catalysed by acyl phosphate:glycerol-3-phosphate acyltransferase: EcDH1_0641.
  1-Organyl-2-lyso-sn-glycero-3-phosphocholine <=> 1-Radyl-2-acyl-sn-glycero-3-phosphocholine. 1-Radyl-2-acyl-sn-glycero-3-phosphocholine + H2O <=> 1-Organyl-2-lyso-sn-glycero-3-phosphocholine + Carboxylate (R07387, EC 3.1.1.4). Catalysed by phospholipase A1/A2: EcDH1_4158.
  1,2-Diacyl-sn-glycerol <=> Phosphatidate. ATP + 1,2-Diacyl-sn-glycerol <=> ADP + Phosphatidate (R02240, EC 2.7.1.107). Catalysed by diacylglycerol kinase (ATP): EcDH1_3951.
  N-Acetyl-D-glucosamine 6-phosphate <=> D-Glucosamine 6-phosphate. N-Acetyl-D-glucosamine 6-phosphate + H2O <=> D-Glucosamine 6-phosphate + Acetate (R02059, EC 3.5.1.25). Catalysed by N-acetylglucosamine-6-phosphate deacetylase: EcDH1_2960.
  N-Acetyl-D-glucosamine 6-phosphate <=> N-Acetyl-D-mannosamine 6-phosphate (R02087, EC 5.1.3.9). Catalysed by N-acylglucosamine-6-phosphate 2-epimerase: EcDH1_0483.
  N-Acetyl-D-glucosamine 6-phosphate <=> N-Acetylmuramic acid 6-phosphate. (R)-Lactate + N-Acetyl-D-glucosamine 6-phosphate <=> N-Acetylmuramic acid 6-phosphate + H2O (R08555, EC 4.2.1.126). Catalysed by N-acetylmuramic acid 6-phosphate etherase: EcDH1_1233.
  Ethylene glycol <=> Glycolaldehyde. Ethylene glycol + NAD+ <=> Glycolaldehyde + NADH + H+ (R01781, EC 1.1.1.77). Catalysed by lactaldehyde reductase: EcDH1_0889.
  Phytic acid <=> Inositol 1,2,3,5,6-pentakisphosphate. Phytic acid + H2O <=> Inositol 1,2,3,5,6-pentakisphosphate + Orthophosphate (R03372, EC 3.1.3.26). Catalysed by 4-phytase / acid phosphatase: EcDH1_2663.
  Lactosylceramide <=> Globotriaosylceramide. H2O + Globotriaosylceramide <=> D-Galactose + Lactosylceramide (R05961, EC 3.2.1.22). Catalysed by alpha-galactosidase: EcDH1_3873.
  5-Dehydro-4-deoxy-D-glucuronate <=> (4S)-4,6-Dihydroxy-2,5-dioxohexanoate (R04383, EC 5.3.1.17). Catalysed by 4-deoxy-L-threo-5-hexosulose-uronate ketol-isomerase: EcDH1_0847.
  Ethanolamine <=> Acetaldehyde. Ethanolamine <=> Acetaldehyde + Ammonia (R00749, EC 4.3.1.7). Catalysed by ethanolamine ammonia-lyase large subunit: EcDH1_1220; ethanolamine ammonia-lyase small subunit: EcDH1_1221; ethanolamine utilization protein EutA: EcDH1_1219.
  CDP-diacylglycerol <=> Phosphatidylglycerophosphate. CDP-diacylglycerol + sn-Glycerol 3-phosphate <=> CMP + Phosphatidylglycerophosphate (R01801, EC 2.7.8.5). Catalysed by CDP-diacylglycerol---glycerol-3-phosphate 3-phosphatidyltransferase: EcDH1_1734.
  Phosphatidylglycerophosphate <=> Phosphatidylglycerol. Phosphatidylglycerophosphate + H2O <=> Phosphatidylglycerol + Orthophosphate (R02029, EC 3.1.3.27). Catalysed by phosphatidylglycerophosphatase A: EcDH1_3191; phosphatidylglycerophosphatase B: EcDH1_2369.
  Cardiolipin <=> Phosphatidylglycerol. 2 Phosphatidylglycerol <=> Cardiolipin + Glycerol (R07390, EC 2.7.8.-). Catalysed by cardiolipin synthase A/B: EcDH1_2399, EcDH1_2853.
  Cardiolipin <=> Phosphatidylglycerol. Phosphatidylglycerol + Phosphatidylethanolamine <=> Cardiolipin + Ethanolamine (R11062, EC 2.7.8.-). Catalysed by cardiolipin synthase C: EcDH1_2599.
  D-Glucose 6-phosphate <=> D-Glucose. ATP + D-Glucose <=> ADP + D-Glucose 6-phosphate (R00299, EC 2.7.1.2). Catalysed by glucokinase: EcDH1_1269.
  D-Glucose 6-phosphate <=> D-Fructose 6-phosphate (R00771, EC 5.3.1.9). Catalysed by glucose-6-phosphate isomerase: EcDH1_3972.
  Lactosylceramide <=> Glucosylceramide. Lactosylceramide + H2O <=> Glucosylceramide + D-Galactose (R03355, EC 3.2.1.23). Catalysed by beta-galactosidase: EcDH1_3262.
  Glutathione <=> Cys-Gly. Glutathione + H2O <=> Cys-Gly + L-Glutamate (R00494, EC 3.4.19.13). Catalysed by gamma-glutamyltranspeptidase / glutathione hydrolase: EcDH1_0268.
  Cys-Gly <=> Glycine + L-Cysteine. Cys-Gly + H2O <=> L-Cysteine + Glycine (R00899, EC 3.4.11.1, 3.4.11.2, 3.4.11.23, 3.4.13.-). Catalysed by leucyl aminopeptidase: EcDH1_3737; aminopeptidase N: EcDH1_2711; dipeptidase D: EcDH1_3370; PepB aminopeptidase: EcDH1_1145.
  Glutathione <=> (5-L-Glutamyl)-L-amino acid. Glutathione + L-Amino acid <=> Cys-Gly + (5-L-Glutamyl)-L-amino acid (R01262, EC 2.3.2.2). Catalysed by gamma-glutamyltranspeptidase / glutathione hydrolase: EcDH1_0268.
  Glutathione <=> R-S-Glutathione. RX + Glutathione <=> Halide + R-S-Glutathione (R03522, EC 2.5.1.18). Catalysed by glutathione S-transferase: EcDH1_1355, EcDH1_2005, EcDH1_2804.
  R-S-Glutathione <=> R-S-Cysteinylglycine. R-S-Glutathione + H2O <=> R-S-Cysteinylglycine + L-Glutamate (R03916, EC 2.3.2.2). Catalysed by gamma-glutamyltranspeptidase / glutathione hydrolase: EcDH1_0268.
  R-S-Cysteinylglycine <=> S-Substituted L-cysteine. R-S-Cysteinylglycine + H2O <=> S-Substituted L-cysteine + Glycine (R04951, EC 3.4.11.1, 3.4.11.2, 3.4.11.23, 3.4.13.-). Catalysed by leucyl aminopeptidase: EcDH1_3737; aminopeptidase N: EcDH1_2711; dipeptidase D: EcDH1_3370; PepB aminopeptidase: EcDH1_1145.
  Glutathione disulfide <=> Glutathione. 2 Glutathione + NADP+ <=> Glutathione disulfide + NADPH + H+ (R00115, EC 1.8.1.7). Catalysed by glutathione reductase (NADPH): EcDH1_0215.
  Glutathione <=> 5-Oxoproline + Cys-Gly. Glutathione <=> Cys-Gly + 5-Oxoproline (R11861, EC 4.3.2.7). Catalysed by glutathione-specific gamma-glutamylcyclotransferase: EcDH1_2428.
  Glutathione disulfide <=> Glutathione. Hydrogen peroxide + 2 Glutathione <=> Glutathione disulfide + 2 H2O (R00274, EC 1.11.1.9). Catalysed by glutathione peroxidase: EcDH1_1932.
  L-Fucose <=> L-Fuculose (R03163, EC 5.3.1.25, 5.3.1.3). Catalysed by L-fucose/D-arabinose isomerase: EcDH1_0886.
  L-Fuculose <=> L-Fuculose 1-phosphate. ATP + L-Fuculose <=> ADP + L-Fuculose 1-phosphate (R03241, EC 2.7.1.51). Catalysed by L-fuculokinase: EcDH1_0885.
  L-Fuculose 1-phosphate <=> Glycerone phosphate. L-Fuculose 1-phosphate <=> Glycerone phosphate + (S)-Lactaldehyde (R02262, EC 4.1.2.17). Catalysed by L-fuculose-phosphate aldolase: EcDH1_0888.
  (R)-Malate <=> Pyruvate. (R)-Malate + NAD+ <=> Pyruvate + CO2 + NADH + H+ (R00215, EC 1.1.1.83). Catalysed by tartrate dehydrogenase/decarboxylase / D-malate dehydrogenase: EcDH1_1843.
  (R,R)-Tartaric acid <=> Oxaloacetate. (R,R)-Tartaric acid <=> Oxaloacetate + H2O (R00339, EC 4.2.1.32). Catalysed by L(+)-tartrate dehydratase alpha subunit: EcDH1_0639.
  4-Hydroxy-2-oxoglutarate <=> Glyoxylate. 4-Hydroxy-2-oxoglutarate <=> Pyruvate + Glyoxylate (R00470, EC 4.1.3.42). Catalysed by 2-dehydro-3-deoxyphosphogluconate aldolase / (4S)-4-hydroxy-2-oxoglutarate aldolase: EcDH1_1791.
  L-Asparagine <=> L-Aspartate. ATP + L-Aspartate + Ammonia <=> AMP + Diphosphate + L-Asparagine (R00483, EC 6.3.1.1). Catalysed by aspartate--ammonia ligase: EcDH1_4223.
  L-Asparagine <=> L-Aspartate. L-Asparagine + H2O <=> L-Aspartate + Ammonia (R00485, EC 3.5.1.1). Catalysed by L-asparaginase: EcDH1_0738, EcDH1_1875; L-asparaginase / beta-aspartyl-peptidase: EcDH1_2814.
  L-Asparagine <=> L-Aspartate. ATP + L-Aspartate + L-Glutamine + H2O <=> AMP + Diphosphate + L-Asparagine + L-Glutamate (R00578, EC 6.3.5.4). Catalysed by asparagine synthase (glutamine-hydrolysing): EcDH1_2963.
  ITP <=> IDP. ITP + H2O <=> IDP + Orthophosphate (R00719, EC 3.6.1.73). Catalysed by inosine/xanthosine triphosphatase: EcDH1_3603.
  ITP <=> IMP. ITP + H2O <=> IMP + Diphosphate (R00720, EC 3.6.1.66). Catalysed by XTP/dITP diphosphohydrolase: EcDH1_0741; nucleoside triphosphate diphosphatase: EcDH1_0907.
  ITP <=> IDP. ATP + IDP <=> ADP + ITP (R00722, EC 2.7.4.6). Catalysed by nucleoside-diphosphate kinase: EcDH1_1150.
  Ethanol <=> Acetaldehyde. Ethanol + NADP+ <=> Acetaldehyde + NADPH + H+ (R00746, EC 1.1.1.2). Catalysed by alcohol/geraniol dehydrogenase (NADP+): EcDH1_3728; alcohol dehydrogenase (NADP+): EcDH1_3281.
  Ethanol <=> Acetaldehyde. Ethanol + NAD+ <=> Acetaldehyde + NADH + H+ (R00754, EC 1.1.1.1). Catalysed by S-(hydroxymethyl)glutathione dehydrogenase / alcohol dehydrogenase: EcDH1_3250; alcohol dehydrogenase: EcDH1_1217; acetaldehyde dehydrogenase / alcohol dehydrogenase: EcDH1_2409; alcohol dehydrogenase, propanol-preferring: EcDH1_2169; alcohol dehydrogenase: EcDH1_0119.
  D-Sorbitol <=> D-Fructose. D-Sorbitol + NAD+ <=> D-Fructose + NADH + H+ (R00875, EC 1.1.1.14). Catalysed by L-iditol 2-dehydrogenase: EcDH1_1868.
  D-Ribose <=> D-Ribose 5-phosphate. ATP + D-Ribose <=> ADP + D-Ribose 5-phosphate (R01051, EC 2.7.1.15). Catalysed by ribokinase: EcDH1_4215.
  ADP-ribose <=> D-Ribose 5-phosphate. ADP-ribose + H2O <=> AMP + D-Ribose 5-phosphate (R01054, EC 3.6.1.13, 3.6.1.-). Catalysed by ADP-ribose diphosphatase: EcDH1_0666; ADP compounds hydrolase: EcDH1_0316.
  Butanal <=> Butanoyl-CoA. Butanal + CoA + NAD+ <=> Butanoyl-CoA + NADH + H+ (R01172, EC 1.2.1.10). Catalysed by acetaldehyde dehydrogenase / alcohol dehydrogenase: EcDH1_2409; acetaldehyde dehydrogenase: EcDH1_3255.
  2-Oxosuccinamate <=> Oxaloacetate. 2-Oxosuccinamate + H2O <=> Oxaloacetate + Ammonia (R00348, EC 3.5.1.3). Catalysed by omega-amidase: EcDH1_3388.
  Phenyllactate <=> Phenylpyruvate. Phenyllactate + NAD+ <=> Phenylpyruvate + NADH + H+ (R01370, EC 1.1.1.237). Catalysed by hydroxycarboxylate dehydrogenase B: EcDH1_2841.
  Phenyllactate <=> Phenylpyruvate. Phenyllactate + NADP+ <=> Phenylpyruvate + NADPH + H+ (R01371, EC 1.1.1.237). Catalysed by hydroxycarboxylate dehydrogenase B: EcDH1_2841.
  Acyl-[acyl-carrier protein] <=> trans-2,3-Dehydroacyl-[acyl-carrier protein]. Acyl-[acyl-carrier protein] + NADP+ <=> trans-2,3-Dehydroacyl-[acyl-carrier protein] + NADPH + H+ (R01404, EC 1.3.1.10). Catalysed by enoyl-[acyl-carrier protein] reductase I: EcDH1_2358.
  5-Methylcytosine <=> Thymine. 5-Methylcytosine + H2O <=> Thymine + Ammonia (R01411, EC 3.5.4.1). Catalysed by cytosine/creatinine deaminase: EcDH1_3269.
  1,4-beta-D-Xylan <=> D-Xylose. D-Xylose + 1,4-beta-D-Xylan <=> 1,4-beta-D-Xylan + H2O (R01433, EC 3.2.1.37). Catalysed by xylan 1,4-beta-xylosidase: EcDH1_3334.
  D-Xylonate <=> 2-Dehydro-3-deoxy-D-xylonate. D-Xylonate <=> 2-Dehydro-3-deoxy-D-xylonate + H2O (R02429, EC 4.2.1.82). Catalysed by xylonate dehydratase: EcDH1_3336, EcDH1_3703.
  2-Dehydro-3-deoxy-D-xylonate <=> Pyruvate. 2-Dehydro-3-deoxy-D-xylonate <=> Pyruvate + Glycolaldehyde (R01782, EC 4.1.2.28). Catalysed by 2-dehydro-3-deoxy-D-pentonate aldolase: EcDH1_3337, EcDH1_3702.
  D-Xylose <=> D-Xylulose (R01432, EC 5.3.1.5). Catalysed by xylose isomerase: EcDH1_0145.
  Cob(I)alamin <=> Cobamide coenzyme. ATP + Cob(I)alamin <=> Triphosphate + Cobamide coenzyme (R01492, EC 2.5.1.154, 2.5.1.17). Catalysed by ethanolamine utilization cobalamin adenosyltransferase: EcDH1_1211; cob(I)alamin adenosyltransferase: EcDH1_2379.
  Deoxycytidine <=> dCMP. dCMP + H2O <=> Deoxycytidine + Orthophosphate (R01664, EC 3.1.3.5, 3.1.3.89, 3.1.3.-). Catalysed by 5'-nucleotidase: EcDH1_2962; 5'/3'-nucleotidase: EcDH1_0944; 5'-nucleotidase: EcDH1_1297; 5'-deoxynucleotidase: EcDH1_1365; pyrimidine 5'-nucleotidase: EcDH1_3625; 5'-nucleotidase / UDP-sugar diphosphatase: EcDH1_3130.
  Butanoic acid <=> Butanoyl-CoA. Butanoyl-CoA + Acetate <=> Butanoic acid + Acetyl-CoA (R01179, EC 2.8.3.8). Catalysed by acetate CoA/acetoacetate CoA-transferase alpha subunit: EcDH1_1437; acetate CoA/acetoacetate CoA-transferase beta subunit: EcDH1_1436; acetate CoA-transferase: EcDH1_1948.
  Pyridoxal <=> Pyridoxine. Pyridoxine + NADP+ <=> Pyridoxal + NADPH + H+ (R01708, EC 1.1.1.65). Catalysed by pyridoxine 4-dehydrogenase: EcDH1_2239.
  Pyridoxal <=> Pyridoxamine. Pyridoxamine + H2O + Oxygen <=> Pyridoxal + Ammonia + Hydrogen peroxide (R01710, EC 1.4.3.5). Catalysed by pyridoxamine 5'-phosphate oxidase: EcDH1_2002.
  Pyridoxal <=> Pyridoxine. Pyridoxine + Oxygen <=> Pyridoxal + Hydrogen peroxide (R01711, EC 1.4.3.5). Catalysed by pyridoxamine 5'-phosphate oxidase: EcDH1_2002.
  (R)-S-Lactoylglutathione <=> (R)-Lactate. (R)-S-Lactoylglutathione + H2O <=> Glutathione + (R)-Lactate (R01736, EC 3.1.2.6). Catalysed by hydroxyacylglutathione hydrolase: EcDH1_2716, EcDH1_3396.
  2-Keto-D-gluconic acid <=> D-Gluconic acid. D-Gluconic acid + NADP+ <=> 2-Keto-D-gluconic acid + NADPH + H+ (R01739, EC 1.1.1.215). Catalysed by glyoxylate/hydroxypyruvate/2-ketogluconate reductase: EcDH1_0159.
  O-Acetyl-L-homoserine <=> L-Homoserine. Acetyl-CoA + L-Homoserine <=> CoA + O-Acetyl-L-homoserine (R01776, EC 2.3.1.31). Catalysed by homoserine O-succinyltransferase/O-acetyltransferase: EcDH1_3984.
  Quinate <=> 3-Dehydroquinate. Quinate + NAD+ <=> 3-Dehydroquinate + NADH + H+ (R01872, EC 1.1.1.282). Catalysed by quinate/shikimate dehydrogenase: EcDH1_1950.
  Glutathionylspermidine <=> Spermidine + Glutathione. ATP + Glutathione + Spermidine <=> ADP + Orthophosphate + Glutathionylspermidine (R01917, EC 6.3.1.8). Catalysed by glutathionylspermidine amidase/synthetase: EcDH1_0708.
  Glutathionylspermidine <=> Spermidine + Glutathione. Glutathionylspermidine + H2O <=> Glutathione + Spermidine (R01918, EC 3.5.1.78). Catalysed by glutathionylspermidine amidase/synthetase: EcDH1_0708.
  O-Acetyl-L-homoserine <=> L-Homocysteine. O-Acetyl-L-homoserine + Thiosulfate + Thioredoxin + H+ <=> L-Homocysteine + Sulfite + Thioredoxin disulfide + Acetate (R02026). Catalysed by cystathionine gamma-synthase: EcDH1_4046.
  Mannitol <=> D-Mannitol 1-phosphate. D-Mannitol 1-phosphate + H2O <=> Mannitol + Orthophosphate (R02167, EC 3.1.3.22). Catalysed by mannitol-1-/sugar-/sorbitol-6-phosphatase: EcDH1_1363; mannitol-1-/sugar-/sorbitol-6-/2-deoxyglucose-6-phosphatase: EcDH1_1915.
  D-Mannitol 1-phosphate <=> D-Fructose 6-phosphate. D-Mannitol 1-phosphate + NAD+ <=> D-Fructose 6-phosphate + NADH + H+ (R00758, EC 1.1.1.17). Catalysed by mannitol-1-phosphate 5-dehydrogenase: EcDH1_0106.
  Propane-1,2-diol <=> (S)-Lactaldehyde. Propane-1,2-diol + NAD+ <=> (S)-Lactaldehyde + NADH + H+ (R02257, EC 1.1.1.77). Catalysed by lactaldehyde reductase: EcDH1_0889.
  (S)-Lactaldehyde <=> (S)-Lactate. (S)-Lactaldehyde + NAD+ + H2O <=> (S)-Lactate + NADH + H+ (R01446, EC 1.2.1.22). Catalysed by lactaldehyde dehydrogenase / glycolaldehyde dehydrogenase: EcDH1_2230.
  (S)-Lactaldehyde <=> Methylglyoxal. (S)-Lactaldehyde + NAD+ <=> Methylglyoxal + NADH + H+ (R10715, EC 1.1.1.6). Catalysed by glycerol dehydrogenase: EcDH1_4040.
  Arachidonate <=> Phosphatidylcholine. Phosphatidylcholine + H2O <=> 1-Acyl-sn-glycero-3-phosphocholine + Arachidonate (R01317, EC 3.1.1.4). Catalysed by phospholipase A1/A2: EcDH1_4158.
  Nicotinamide-beta-riboside <=> Nicotinamide. Nicotinamide-beta-riboside + Orthophosphate <=> Nicotinamide + alpha-D-Ribose 1-phosphate (R02294, EC 2.4.2.1). Catalysed by purine-nucleoside phosphorylase: EcDH1_1255; purine-nucleoside phosphorylase: EcDH1_3614.
  Nicotinamide-beta-riboside <=> Nicotinamide D-ribonucleotide. Nicotinamide D-ribonucleotide + H2O <=> Nicotinamide-beta-riboside + Orthophosphate (R02323, EC 3.1.3.5). Catalysed by 5'-nucleotidase: EcDH1_2962; 5'/3'-nucleotidase: EcDH1_0944; 5'-nucleotidase / UDP-sugar diphosphatase: EcDH1_3130.
  Nicotinamide D-ribonucleotide <=> NAD+. NAD+ + H2O <=> AMP + Nicotinamide D-ribonucleotide (R00103, EC 3.6.1.22, 3.6.1.9). Catalysed by NAD+ diphosphatase: EcDH1_3998; nucleoside triphosphate diphosphatase: EcDH1_0907.
  Nicotinamide D-ribonucleotide <=> NAD+. ATP + Nicotinamide D-ribonucleotide <=> Diphosphate + NAD+ (R00137, EC 2.7.7.1, 2.7.7.18). Catalysed by nicotinate-nucleotide adenylyltransferase: EcDH1_2987; HTH-type transcriptional regulator, transcriptional repressor of NAD biosynthesis genes: EcDH1_3608.
  Nicotinamide D-ribonucleotide <=> Nicotinate D-ribonucleotide. Nicotinamide D-ribonucleotide + H2O <=> Nicotinate D-ribonucleotide + Ammonia (R02322, EC 3.5.1.42). Catalysed by nicotinamide-nucleotide amidase: EcDH1_0989.
  Nicotinamide-beta-riboside <=> Nicotinamide D-ribonucleotide. ATP + Nicotinamide-beta-riboside <=> ADP + Nicotinamide D-ribonucleotide (R02324, EC 2.7.1.22). Catalysed by HTH-type transcriptional regulator, transcriptional repressor of NAD biosynthesis genes: EcDH1_3608.
  L-Rhamnose <=> L-Rhamnulose (R02437, EC 5.3.1.14). Catalysed by L-rhamnose isomerase: EcDH1_4081.
  L-Rhamnulose <=> L-Rhamnulose 1-phosphate. ATP + L-Rhamnulose <=> ADP + L-Rhamnulose 1-phosphate (R03014, EC 2.7.1.5). Catalysed by rhamnulokinase: EcDH1_4080.
  L-Rhamnulose 1-phosphate <=> Glycerone phosphate. L-Rhamnulose 1-phosphate <=> Glycerone phosphate + (S)-Lactaldehyde (R02263, EC 4.1.2.19). Catalysed by rhamnulose-1-phosphate aldolase: EcDH1_4082.
  L-Rhamnonate <=> 2-Dehydro-3-deoxy-L-rhamnonate. L-Rhamnonate <=> 2-Dehydro-3-deoxy-L-rhamnonate + H2O (R03774, EC 4.2.1.90). Catalysed by L-rhamnonate dehydratase: EcDH1_1411.

This pathway is Metabolic pathways - Escherichia coli DH1.
KEGG pathway edh01100
